One subsystem of Escherichia coli W3110 (ModelSEED/ProjectNotebooks), a genome-scale metabolic model of Escherichia coli str. K-12 substr. W3110: 17 reactions and 15 genes.
The model file names no subsystems; reactions are grouped by the subsystem or pathway that their identifiers have in BiGG, VMH, KEGG or MetaCyc, so a group may be only a fragment of its pathway.

- Acetaldehyde + Pyruvate <=> 4-Hydroxy-2-oxovalerate in the cytosol. 4-hydroxy-2-oxopentanoate pyruvate-lyase (EC 4.1.3.39), encoded by peg_340.
- NAD + H2O + alpha-Tolualdehyde <=> NADH + PACT + H+ in the cytosol. Phenylacetaldehyde:NAD+ oxidoreductase (EC 1.2.1.39, 1.2.1.5), encoded by peg_1348.
- PACT + ATP + CoA => AMP + PPi + Phenylacetyl-CoA in the cytosol. Phenylacetate:CoA ligase (EC 6.2.1.30), encoded by peg_1361.
- NAD + Acetaldehyde + CoA <=> NADH + Acetyl-CoA + H+ in the cytosol. acetaldehyde:NAD+ oxidoreductase (CoA-acetylating) (EC 1.2.1.10), encoded by peg_1201.
- O2 + NADH + Phenylpropanoate + H+ => NAD + cis-3-(3-carboxyethyl)-3,5-cyclohexadiene-1,2-diol in the cytosol. 3-phenylpropanoate,NADH:oxygen oxidoreductase (2,3-hydroxylating) (EC 1.14.12.19), encoded by peg_2461 and peg_2460.
- NAD + cis-3-(3-carboxyethyl)-3,5-cyclohexadiene-1,2-diol <=> 2,3-Dihydroxyphenylpropanoate + NADH + H+ in the cytosol. 2,3-dihydroxyphenylpropionate dehydrogenase (EC 1.3.1.87), encoded by peg_2463.
- O2 + 2,3-Dihydroxyphenylpropanoate => 2-Hydroxy-6-oxonona-2,4-diene-1,9-dioate + H+ in the cytosol. 2,3-dihydroxypheylpropionate 1,2-dioxygenase (EC 1.13.11.16), encoded by peg_336.
- 2-Hydroxy-6-oxonona-2,4-diene-1,9-dioate + H2O => Succinate + H+ + Oxopent-4-enoate in the cytosol. 2-hydroxy-6-ketonona-2,4-dienedioic acid hydrolase (EC 3.7.1.-, 3.7.1.14), encoded by peg_337.
- H2O + Oxopent-4-enoate => 4-Hydroxy-2-oxovalerate in the cytosol. 2-oxopent-4-enoate hydratase (EC 4.2.1.80), encoded by peg_338.
- O2 + NADH + (E)-Cinnamate + H+ => NAD + cis-3-(3-Carboxyethenyl)-3,5-cyclohexadiene-1,2-diol in the cytosol. trans-Cinnamate,NADH:oxygen oxidoreductase (2,3-hydroxylating) (EC 1.14.12.19), encoded by peg_2461 and peg_2460.
- NAD + cis-3-(3-Carboxyethenyl)-3,5-cyclohexadiene-1,2-diol <=> NADH + 2,3-dihydroxicinnamic acid + H+ in the cytosol. 2,3-dihydroxycinnamate dehydrogenase (EC 1.3.1.87), encoded by peg_2463.
- O2 + 2,3-dihydroxicinnamic acid => 2-Hydroxy-6-ketononatrienedioate + H+ in the cytosol. 2,3-dihydroxycinnamate 1,2-dioxygenase (EC 1.13.11.16), encoded by peg_336.
- 2-Hydroxy-6-ketononatrienedioate + H2O => H+ + Fumarate + Oxopent-4-enoate in the cytosol. 2-hydroxy-6-ketononotrienedioate hydrolase (EC 3.7.1.-, 3.7.1.14), encoded by peg_337.
- 2-Oxoglutarate + L-Phenylalanine <=> Phenylpyruvate + L-Glutamate in the cytosol. L-Phenylalanine:2-oxoglutarate aminotransferase (EC 2.6.1.1, 2.6.1.5, 2.6.1.57), encoded by peg_3891 or peg_1958.
- NAD + (3S)-3-Hydroxyadipyl-CoA <=> 3-Oxoadipyl-CoA + NADH + H+ in the cytosol. (S)-3-hydroxyacyl-CoA:NAD+ oxidoreductase (EC 1.1.1.157, 1.1.1.35), encoded by peg_2277 or peg_3292.
- O2 + NADH + H+ + Dihydro-3-coumaric acid => 2,3-Dihydroxyphenylpropanoate + NAD + H2O in the cytosol. 3-(3-hydroxy-phenyl)propionate hydroxylase (EC 1.14.13.127), encoded by peg_335.
- O2 + NADH + H+ + 3-Coumaric acid => NAD + 2,3-dihydroxicinnamic acid + H2O in the cytosol. 3-hydroxycinnamate hydroxylase (EC 1.14.13.127), encoded by peg_335.

Subsystem: Phenylalanine metabolism